1965660.0 (lanl/friendlyNets): Glycine, serine and threonine metabolism
Organism: Flavonifractor sp. An82
18 reactions and 20 genes.
The model file names no subsystems; reactions are grouped by the subsystem or pathway that their identifiers have in BiGG, VMH, KEGG or MetaCyc, so a group may be only a fragment of its pathway.

- ATP + L-Aspartate <=> 4-Phospho-L-aspartate + ADP in the cytosol. ATP:L-aspartate 4-phosphotransferase (EC 2.7.2.4), encoded by WP_087338259.1.
- NADPH + H+ + 4-Phospho-L-aspartate => NADP + Phosphate + L-Aspartate4-semialdehyde in the cytosol. L-Aspartate-4-semialdehyde:NADP+ oxidoreductase (phosphorylating) (EC 1.2.1.11), encoded by WP_087333973.1.
- L-Homoserine + NAD <=> NADH + H+ + L-Aspartate4-semialdehyde in the cytosol. L-Homoserine:NAD+ oxidoreductase (EC 1.1.1.3), encoded by WP_087338256.1.
- NADP + L-Homoserine <=> NADPH + H+ + L-Aspartate4-semialdehyde in the cytosol. L-Homoserine:NADP+ oxidoreductase (EC 1.1.1.3), encoded by WP_087338256.1.
- O2 + Sarcosine + H2O => H2O2 + Formaldehyde + Glycine in the cytosol. Sarcosine:oxygen oxidoreductase (demethylating) (EC 1.5.3.1), encoded by WP_087334988.1.
- H2O + Glycine + 5-10-Methylenetetrahydrofolate <=> Tetrahydrofolate + L-Serine in the cytosol. 5,10-Methylenetetrahydrofolate:glycine hydroxymethyltransferase (EC 2.1.2.1), encoded by WP_087334268.1.
- L-Serine => Pyruvate + NH3 in the cytosol. L-serine ammonia-lyase (EC 4.2.1.13, 4.3.1.17, 4.3.1.19), encoded by WP_087335946.1 or (WP_087337244.1 and WP_087337246.1).
- L-Serine + Homocysteine => H2O + (2R)-2-azaniumyl-4-{[(2R)-2-azaniumyl-2-carboxylatoethyl]sulfanyl}butanoate in the cytosol. L-serine hydro-lyase (adding homocysteine; L-cystathionine-forming) (EC 4.2.1.22), no gene assigned.
- L-Threonine <=> Glycine + Acetaldehyde in the cytosol. L-threonine acetaldehyde-lyase (glycine-forming) (EC 4.1.2.5), encoded by WP_087335889.1.
- L-Allothreonine <=> Glycine + Acetaldehyde in the cytosol. L-Allothreonine acetaldehyde-lyase (EC 4.1.2.48, 4.1.2.49, 4.1.2.5), encoded by WP_087335889.1.
- ATP + L-Homoserine => O-Phospho-L-homoserine + ADP + H+ in the cytosol. ATP:L-homoserine O-phosphotransferase (EC 2.7.1.39), encoded by WP_087338155.1.
- H2O + O-Phospho-L-homoserine => Phosphate + L-Threonine in the cytosol. O-phospho-L-homoserine phosphate-lyase (adding water;L-threonine-forming) (EC 4.2.3.1, 4.2.99.2), encoded by WP_087334254.1.
- L-Threonine => 2-Oxobutyrate + NH3 in the cytosol. L-threonine ammonia-lyase (2-oxobutanoate-forming) (EC 4.3.1.19), encoded by WP_087335946.1.
- NAD + L-Threonine <=> L-2-Amino-acetoacetate + NADH + H+ in the cytosol. L-Threonine:NAD+ oxidoreductase (EC 1.1.1.103), encoded by WP_087337457.1.
- phosphoserine + H2O => Phosphate + L-Serine in the cytosol. O-phospho-L-serine phosphohydrolase (EC 3.1.3.3), encoded by WP_087338155.1.
- NAD + 3-Phosphoglycerate <=> 3-Phosphonooxypyruvate + NADH + H+ in the cytosol. 3-Phospho-D-glycerate:NAD+ 2-oxidoreductase (EC 1.1.1.95), encoded by WP_087340506.1 or WP_087334490.1 or WP_087336339.1.
- 2-Oxoglutarate + phosphoserine <=> L-Glutamate + 3-Phosphonooxypyruvate in the cytosol. 3-Phosphoserine:2-oxoglutarate aminotransferase (EC 2.6.1.52), encoded by WP_087340504.1.
- Choline + NAD <=> Betaine aldehyde + NADH + H+ in the cytosol. choline dehydrogenase (EC 1.1.1.1), encoded by WP_087339001.1 or WP_087335343.1 or WP_087339150.1 or WP_087340574.1.

Genes: WP_087335946.1, WP_087337244.1, WP_087337246.1, WP_087338259.1, WP_087334268.1, WP_087334988.1, WP_087338256.1, WP_087333973.1, WP_087338155.1, WP_087334254.1, WP_087340506.1, WP_087334490.1, WP_087336339.1, WP_087337457.1, WP_087335889.1, WP_087339001.1, WP_087335343.1, WP_087339150.1, WP_087340574.1, WP_087340504.1